Biosynthesis of secondary metabolites - Mycobacterium ostraviense (part 2 of 3)
KEGG pathway mot01110
Organism: Mycobacterium ostraviense (Prokaryotes > Bacteria > Actinomycetota > Mycobacterium)
Derived from the reference map by orthology, which does not show that the pathway is active here.
Only part of this genome's gene assignments is listed here.

[Further reactions]
  Acetyl-CoA <=> Malonyl-CoA. ATP + Acetyl-CoA + HCO3- <=> ADP + Orthophosphate + Malonyl-CoA (R00742, EC 6.4.1.2). Catalysed by acetyl-CoA carboxylase biotin carboxyl carrier protein: LTS72_18610; acetyl-CoA/propionyl-CoA/long-chain acyl-CoA carboxylase, biotin carboxylase, biotin carboxyl carrier protein: LTS72_19145; acetyl-CoA/propionyl-CoA carboxylase carboxyl transferase subunit: LTS72_07810.
  Acetaldehyde <=> Acetate. Acetaldehyde + NAD+ + H2O <=> Acetate + NADH + H+ (R00710, EC 1.2.1.3). Catalysed by aldehyde dehydrogenase (NAD+): LTS72_00525, LTS72_01720, LTS72_04050, LTS72_05430, LTS72_23565, LTS72_24070.
  Acetate <=> Acetyl-CoA. ATP + Acetate + CoA <=> AMP + Diphosphate + Acetyl-CoA (R00235, EC 6.2.1.1). Catalysed by acetyl-CoA synthetase: acsA (LTS72_07015), acs (LTS72_27265).
  Propanoyl-CoA + Acetyl-CoA <=> 2-Methylacetoacetyl-CoA. Propanoyl-CoA + Acetyl-CoA <=> CoA + 2-Methylacetoacetyl-CoA (R00927, EC 2.3.1.16). Catalysed by acetyl-CoA acyltransferase: LTS72_27985, LTS72_28060, LTS72_01580, LTS72_03695, LTS72_15150.
  cis-beta-D-Glucosyl-2-hydroxycinnamate <=> cis-2-Hydroxycinnamate. cis-beta-D-Glucosyl-2-hydroxycinnamate + H2O <=> cis-2-Hydroxycinnamate + D-Glucose (R04998, EC 3.2.1.21). Catalysed by beta-glucosidase: LTS72_23795.
  Acetaldehyde <=> Acetate. Acetaldehyde + NADP+ + H2O <=> Acetate + NADPH + H+ (R00711, EC 1.2.1.-). Catalysed by aldehyde dehydrogenase: LTS72_22070.
  Malonyl-CoA <=> Dodecanoyl-[acyl-carrier protein]. Malonyl-CoA + Acetyl-CoA <=> Dodecanoyl-[acyl-carrier protein] (R11671). Catalysed by 3-oxoacyl-[acyl-carrier protein] reductase: LTS72_01495, LTS72_23415; [acyl-carrier-protein] S-malonyltransferase: LTS72_07830.
  Pyruvate <=> Phosphoenolpyruvate. ATP + Pyruvate + H2O <=> AMP + Phosphoenolpyruvate + Orthophosphate (R00199, EC 2.7.9.2). Catalysed by pyruvate, water dikinase: ppsA (LTS72_07500).
  Pyruvate <=> Phosphoenolpyruvate. ATP + Pyruvate <=> ADP + Phosphoenolpyruvate (R00200, EC 2.7.1.40). Catalysed by pyruvate kinase: pyk (LTS72_12200).
  Pyruvate <=> Acetyl-CoA. Pyruvate + CoA + NAD+ <=> Acetyl-CoA + CO2 + NADH + H+ (R00209, EC 1.2.1.104). Catalysed by pyruvate dehydrogenase E1 component subunit alpha: pdhA (LTS72_07010); pyruvate dehydrogenase E1 component subunit beta: LTS72_07005; pyruvate dehydrogenase E1 component: aceE (LTS72_07845); dihydrolipoyl dehydrogenase: lpdA; pyruvate dehydrogenase E2 component (dihydrolipoyllysine-residue acetyltransferase): LTS72_07000, sucB (LTS72_08300).
  Pyruvate <=> Acetyl-CoA. 2 Reduced ferredoxin + Acetyl-CoA + CO2 + 2 H+ <=> 2 Oxidized ferredoxin + Pyruvate + CoA (R01196, EC 1.2.7.11). Catalysed by 2-oxoglutarate/2-oxoacid ferredoxin oxidoreductase subunit alpha: LTS72_05800; 2-oxoglutarate/2-oxoacid ferredoxin oxidoreductase subunit beta: LTS72_05805.
  Oxaloacetate <=> Phosphoenolpyruvate. GTP + Oxaloacetate <=> GDP + Phosphoenolpyruvate + CO2 (R00431, EC 4.1.1.32). Catalysed by phosphoenolpyruvate carboxykinase (GTP): LTS72_23675.
  Oxaloacetate <=> Phosphoenolpyruvate. ITP + Oxaloacetate <=> IDP + Phosphoenolpyruvate + CO2 (R00726, EC 4.1.1.32). Catalysed by phosphoenolpyruvate carboxykinase (GTP): LTS72_23675.
  Sinapyl alcohol <=> Syringyl lignin (R03919, EC 1.11.1.21). Catalysed by catalase-peroxidase: katG (LTS72_09790).
  Dopamine <=> 3,4-Dihydroxyphenylacetaldehyde. Dopamine + H2O + Oxygen <=> 3,4-Dihydroxyphenylacetaldehyde + Ammonia + Hydrogen peroxide (R04300, EC 1.4.3.4). Catalysed by monoamine oxidase: LTS72_18185, LTS72_27855.
  L-Tyrosine <=> 3-(4-Hydroxyphenyl)pyruvate. L-Tyrosine + 2-Oxoglutarate <=> 3-(4-Hydroxyphenyl)pyruvate + L-Glutamate (R00734, EC 2.6.1.9). Catalysed by histidinol-phosphate aminotransferase: cobC, LTS72_12300, LTS72_19985, LTS72_20285, hisC.
  Coniferyl alcohol <=> Guaiacyl lignin (R02596, EC 1.11.1.21). Catalysed by catalase-peroxidase: katG.
  4-Coumaryl alcohol <=> p-Hydroxyphenyl lignin (R04007, EC 1.11.1.21). Catalysed by catalase-peroxidase: katG.
  Isopentenyl diphosphate + Geranyl diphosphate <=> 2-cis,6-trans-Farnesyl diphosphate. Geranyl diphosphate + Isopentenyl diphosphate <=> 2-cis,6-trans-Farnesyl diphosphate + Diphosphate (R08528, EC 2.5.1.68). Catalysed by short-chain Z-isoprenyl diphosphate synthase: LTS72_03280.
  2-cis,6-trans-Farnesyl diphosphate <=> trans,octacis-Decaprenyl diphosphate. 2-cis,6-trans-Farnesyl diphosphate + 7 Isopentenyl diphosphate <=> trans,octacis-Decaprenyl diphosphate + 7 Diphosphate (R09244, EC 2.5.1.86). Catalysed by trans,polycis-decaprenyl diphosphate synthase: LTS72_06410.
  Dimethylallyl diphosphate <=> tRNA containing 6-isopentenyladenosine. Dimethylallyl diphosphate + tRNA adenine <=> Diphosphate + tRNA containing 6-isopentenyladenosine (R01122, EC 2.5.1.75). Catalysed by tRNA dimethylallyltransferase: miaA (LTS72_14780).
  Dimethylallyl diphosphate <=> 1-Hydroxy-2-methyl-2-butenyl 4-diphosphate. Dimethylallyl diphosphate + 2 Oxidized ferredoxin + H2O <=> 1-Hydroxy-2-methyl-2-butenyl 4-diphosphate + 2 Reduced ferredoxin + 2 H+ (R08210, EC 1.17.7.4). Catalysed by 4-hydroxy-3-methylbut-2-en-1-yl diphosphate reductase: LTS72_03420.
  Menaquinone <=> Menaquinol. Menaquinone + H+ + NADH <=> Menaquinol + NAD+ (R02964, EC 1.6.5.2). Catalysed by NAD(P)H dehydrogenase (quinone): wrbA (LTS72_16585).
  Phylloquinol <=> Phylloquinone. Phylloquinone + NADH + H+ <=> Phylloquinol + NAD+ (R03816, EC 1.6.5.2). Catalysed by NAD(P)H dehydrogenase (quinone): wrbA.
  L-Valine <=> 3-Methyl-2-oxobutanoic acid. L-Valine + Pyruvate <=> 3-Methyl-2-oxobutanoic acid + L-Alanine (R01215, EC 2.6.1.66). Catalysed by alanine-synthesizing transaminase: LTS72_22835.
  2-Oxoglutarate <=> Succinyl-CoA. 2 Reduced ferredoxin + Succinyl-CoA + CO2 + 2 H+ <=> 2 Oxidized ferredoxin + 2-Oxoglutarate + CoA (R01197, EC 1.2.7.11, 1.2.7.3). Catalysed by 2-oxoglutarate/2-oxoacid ferredoxin oxidoreductase subunit alpha: LTS72_05800; 2-oxoglutarate/2-oxoacid ferredoxin oxidoreductase subunit beta: LTS72_05805.
  2-Oxoglutarate <=> Succinyl-CoA. 2-Oxoglutarate + CoA + NAD+ <=> Succinyl-CoA + CO2 + NADH + H+ (R08549, EC 1.2.1.105). Catalysed by dihydrolipoyl dehydrogenase: lpdA.
  L-Glutamate <=> 2-Oxoglutarate. 2 L-Glutamate + NADP+ <=> L-Glutamine + 2-Oxoglutarate + NADPH + H+ (R00114, EC 1.4.1.13). Catalysed by glutamate synthase (NADPH) large chain: gltB (LTS72_25545); glutamate synthase (NADPH) small chain: LTS72_25550.
  L-Glutamate <=> L-Glutamyl 5-phosphate. ATP + L-Glutamate <=> ADP + L-Glutamyl 5-phosphate (R00239, EC 2.7.2.11). Catalysed by glutamate 5-kinase: proB (LTS72_05875).
  L-Glutamate <=> N-Acetyl-L-glutamate. Acetyl-CoA + L-Glutamate <=> CoA + N-Acetyl-L-glutamate (R00259, EC 2.3.1.1). Catalysed by amino-acid N-acetyltransferase: LTS72_14870; glutamate N-acetyltransferase / amino-acid N-acetyltransferase: argJ (LTS72_11915); N-acetylglutamate synthase: LTS72_22290.
  N-Acetyl-L-glutamate <=> N-Acetyl-L-glutamate 5-phosphate. ATP + N-Acetyl-L-glutamate <=> ADP + N-Acetyl-L-glutamate 5-phosphate (R02649, EC 2.7.2.8). Catalysed by acetylglutamate kinase: argB (LTS72_11910).
  Uroporphyrinogen I <=> Coproporphyrinogen I. Uroporphyrinogen I <=> Coproporphyrinogen I + 4 CO2 (R04972, EC 4.1.1.37). Catalysed by uroporphyrinogen decarboxylase: hemE.
  Protoporphyrin <=> Magnesium protoporphyrin. ATP + Protoporphyrin + Magnesium cation + H2O <=> ADP + Orthophosphate + Magnesium protoporphyrin + 2 H+ (R03877, EC 6.6.1.1). Catalysed by magnesium chelatase subunit D: LTS72_15355; magnesium chelatase subunit I: LTS72_02465.
  Heme <=> Heme O. Heme + H2O + trans,trans-Farnesyl diphosphate <=> Heme O + Diphosphate (R07411, EC 2.5.1.141). Catalysed by heme o synthase: LTS72_13085.
  Heme O <=> Heme A. Heme O + H2O + 2 Acceptor <=> Heme A + 2 Reduced acceptor (R07412, EC 1.17.99.9). Catalysed by heme a synthase: LTS72_13055.
  3-Phospho-D-glycerate <=> 3-Phospho-D-glyceroyl phosphate. ATP + 3-Phospho-D-glycerate <=> ADP + 3-Phospho-D-glyceroyl phosphate (R01512, EC 2.7.2.3). Catalysed by phosphoglycerate kinase: LTS72_13175.
  3-Phospho-D-glycerate <=> 3-Phosphonooxypyruvate. 3-Phospho-D-glycerate + NAD+ <=> 3-Phosphonooxypyruvate + NADH + H+ (R01513, EC 1.1.1.95). Catalysed by D-3-phosphoglycerate dehydrogenase / 2-oxoglutarate reductase: serA (LTS72_16575).
  L-Serine <=> Pyruvate. L-Serine <=> Pyruvate + Ammonia (R00220, EC 4.3.1.19). Catalysed by threonine dehydratase: ilvA (LTS72_07440), ilvA (LTS72_12450).
  L-Serine <=> O-Phospho-L-serine. O-Phospho-L-serine + H2O <=> L-Serine + Orthophosphate (R00582, EC 3.1.3.3). Catalysed by phosphoserine phosphatase: serB (LTS72_16895).
  O-Phospho-L-serine <=> 3-Phosphonooxypyruvate. O-Phospho-L-serine + 2-Oxoglutarate <=> 3-Phosphonooxypyruvate + L-Glutamate (R04173, EC 2.6.1.52). Catalysed by phosphoserine aminotransferase: serC (LTS72_02080).
  L-Serine <=> L-Cysteine. L-Serine + Hydrogen sulfide <=> L-Cysteine + H2O (R00891, EC 4.2.1.22). Catalysed by cystathionine beta-synthase: LTS72_03230.
  L-Serine <=> L-Cystathionine. L-Serine + L-Homocysteine <=> L-Cystathionine + H2O (R01290, EC 4.2.1.22). Catalysed by cystathionine beta-synthase: LTS72_03230.
  L-Cystathionine <=> L-Homocysteine. L-Cystathionine + H2O <=> L-Homocysteine + Ammonia + Pyruvate (R01286, EC 4.4.1.13). Catalysed by cysteine-S-conjugate beta-lyase: LTS72_07140.
  L-Homocysteine <=> L-Methionine. 5-Methyltetrahydrofolate + L-Homocysteine <=> Tetrahydrofolate + L-Methionine (R00946, EC 2.1.1.13). Catalysed by 5-methyltetrahydrofolate--homocysteine methyltransferase: metH (LTS72_08835).
  2-(2'-Methylthio)ethylmalic acid <=> 3-(2'-Methylthio)ethylmalic acid (R08620, EC 4.2.1.170). Catalysed by 3-isopropylmalate/(R)-2-methylmalate dehydratase large subunit: leuC.
  2-Oxo-5-methylthiopentanoic acid <=> Homomethionine. 2-Oxo-5-methylthiopentanoic acid + L-Amino acid <=> Homomethionine + 2-Oxo acid (R08622, EC 2.6.1.-). Catalysed by branched-chain amino acid aminotransferase: LTS72_08340.
  L-Homocysteine <=> L-Methionine. 5-Methyltetrahydropteroyltri-L-glutamate + L-Homocysteine <=> Tetrahydropteroyltri-L-glutamate + L-Methionine (R04405, EC 2.1.1.14). Catalysed by 5-methyltetrahydropteroyltriglutamate--homocysteine methyltransferase: metE (LTS72_03585).
  L-Homocysteine <=> L-Methionine. S-Methyl-L-methionine + L-Homocysteine <=> 2 L-Methionine (R11063, EC 2.1.1.10). Catalysed by homocysteine S-methyltransferase: mmuM (LTS72_05790).
  D-Glycerate <=> 2-Phospho-D-glycerate. D-Glycerate + ATP <=> 2-Phospho-D-glycerate + ADP (R08572, EC 2.7.1.165). Catalysed by glycerate 2-kinase: LTS72_00375, LTS72_08370.
  2-Phospho-D-glycerate <=> Phosphoenolpyruvate. 2-Phospho-D-glycerate <=> Phosphoenolpyruvate + H2O (R00658, EC 4.2.1.11). Catalysed by enolase 1/2/3: eno (LTS72_02945).
  2-Phospho-D-glycerate <=> 3-Phospho-D-glycerate (R01518, EC 5.4.2.11). Catalysed by 2,3-bisphosphoglycerate-dependent phosphoglycerate mutase: LTS72_21920.
  Ammonia <=> L-Glutamine. L-Glutamine + H2O <=> L-Glutamate + Ammonia (R00256, EC 3.5.1.2, 6.3.5.5). Catalysed by carbamoyl-phosphate synthase large subunit: carB; carbamoyl-phosphate synthase small subunit: carA; phosphoribosylformylglycinamidine synthase subunit PurQ / glutaminase: purQ (LTS72_00680).
  L-Proline <=> (S)-1-Pyrroline-5-carboxylate. L-Proline + NAD+ <=> (S)-1-Pyrroline-5-carboxylate + NADH + H+ (R01248, EC 1.5.1.2). Catalysed by pyrroline-5-carboxylate reductase: proC (LTS72_21850).
  L-Proline <=> (S)-1-Pyrroline-5-carboxylate. L-Proline + NADP+ <=> (S)-1-Pyrroline-5-carboxylate + NADPH + H+ (R01251, EC 1.5.1.2). Catalysed by pyrroline-5-carboxylate reductase: proC.
  ATP + Glycerol <=> ADP + sn-Glycerol 3-phosphate (R00847, EC 2.7.1.30). Catalysed by glycerol kinase: glpK (LTS72_26820).
  Links sn-Glycerol 3-phosphate and Glycerol. sn-Glycerol 3-phosphate + H2O <=> Glycerol + Orthophosphate (R00841, EC 3.1.3.21). Catalysed by glycerol-1-phosphatase: LTS72_11765.
  Links 1-Acylglycerol and Glycerol. 1-Acylglycerol + H2O <=> Glycerol + Fatty acid (R01351, EC 3.1.1.23). Catalysed by acylglycerol lipase: LTS72_23810.
  Links D-Glyceraldehyde and D-Glycerate. D-Glyceraldehyde + NAD+ + H2O <=> D-Glycerate + NADH + H+ (R01752, EC 1.2.1.3). Catalysed by aldehyde dehydrogenase (NAD+): LTS72_00525, LTS72_01720, LTS72_04050, LTS72_05430, LTS72_23565, LTS72_24070.
  Links Triacylglycerol and 1,2-Diacyl-sn-glycerol. Triacylglycerol + H2O <=> 1,2-Diacyl-sn-glycerol + Fatty acid (R02250, EC 3.1.1.3). Catalysed by triacylglycerol lipase: LTS72_17685, LTS72_17725.
  CDP-diacylglycerol <=> Phosphatidylserine. CDP-diacylglycerol + L-Serine <=> CMP + Phosphatidylserine (R01800, EC 2.7.8.8). Catalysed by CDP-diacylglycerol---serine O-phosphatidyltransferase: pssA (LTS72_22240).
  Phosphatidylcholine <=> 1,2-Diacyl-sn-glycerol. Phosphatidylcholine + H2O <=> 1,2-Diacyl-sn-glycerol + Choline phosphate (R01312, EC 3.1.4.3). Catalysed by phospholipase C: LTS72_02755.
  Links Triacylglycerol and 1,2-Diacyl-sn-glycerol. Triacylglycerol + CoA <=> 1,2-Diacyl-sn-glycerol + Acyl-CoA (R02251, EC 2.3.1.20). Catalysed by wax synthase / diacylglycerol O-acyltransferase: LTS72_00370, LTS72_05655, LTS72_07510, LTS72_10975, LTS72_13270, LTS72_15760, LTS72_26470; diacylglycerol O-acyltransferase / trehalose O-mycolyltransferase / mycolyltransferase Ag85: LTS72_10335.
  Phosphatidylethanolamine <=> 1,2-Diacyl-sn-glycerol. Phosphatidylethanolamine + H2O <=> 1,2-Diacyl-sn-glycerol + Ethanolamine phosphate (R02052, EC 3.1.4.3). Catalysed by phospholipase C: LTS72_02755.
  ADP <=> ATP. ATP + NDP <=> ADP + Nucleoside triphosphate (R00331, EC 2.7.4.6). Catalysed by nucleoside-diphosphate kinase: ndk (LTS72_05850).
  N-Acetyl-L-glutamate 5-semialdehyde <=> N-Acetyl-L-glutamate 5-phosphate. N-Acetyl-L-glutamate 5-semialdehyde + Orthophosphate + NADP+ <=> N-Acetyl-L-glutamate 5-phosphate + NADPH + H+ (R03443, EC 1.2.1.38). Catalysed by N-acetyl-gamma-glutamyl-phosphate reductase: argC (LTS72_11920).
  sn-Glycerol 3-phosphate <=> 1-Acyl-sn-glycerol 3-phosphate. sn-Glycerol 3-phosphate + Acyl-CoA <=> 1-Acyl-sn-glycerol 3-phosphate + CoA (R00851, EC 2.3.1.15). Catalysed by glycerol-3-phosphate O-acyltransferase: LTS72_05665, LTS72_12465.
  D-Ribulose 5-phosphate <=> D-Xylulose 5-phosphate (R01529, EC 5.1.3.1). Catalysed by ribulose-phosphate 3-epimerase: rpe (LTS72_13335).
  D-Fructose 6-phosphate <=> D-Fructose 1,6-bisphosphate. ATP + D-Fructose 6-phosphate <=> ADP + D-Fructose 1,6-bisphosphate (R00756, EC 2.7.1.11). Catalysed by 6-phosphofructokinase 2: LTS72_07045; ATP-dependent phosphofructokinase / diphosphate-dependent phosphofructokinase: LTS72_07495, LTS72_16640.
  D-Fructose 1,6-bisphosphate <=> Glycerone phosphate + D-Glyceraldehyde 3-phosphate (R01068, EC 4.1.2.13). Catalysed by fructose-bisphosphate aldolase, class II: fbaA (LTS72_22585).
  D-Glyceraldehyde 3-phosphate <=> Glycerone phosphate (R01015, EC 5.3.1.1). Catalysed by triosephosphate isomerase (TIM): tpiA (LTS72_13170).
  D-Glyceraldehyde 3-phosphate <=> 3-Phospho-D-glyceroyl phosphate. D-Glyceraldehyde 3-phosphate + Orthophosphate + NAD+ <=> 3-Phospho-D-glyceroyl phosphate + NADH + H+ (R01061, EC 1.2.1.12). Catalysed by glyceraldehyde 3-phosphate dehydrogenase (phosphorylating): gap (LTS72_13180).
  D-Glyceraldehyde 3-phosphate + D-Fructose 6-phosphate <=> D-Erythrose 4-phosphate + D-Xylulose 5-phosphate. D-Fructose 6-phosphate + D-Glyceraldehyde 3-phosphate <=> D-Erythrose 4-phosphate + D-Xylulose 5-phosphate (R01067, EC 2.2.1.1). Catalysed by transketolase: tkt (LTS72_13090).
  D-Glyceraldehyde 3-phosphate + Sedoheptulose 7-phosphate <=> D-Xylulose 5-phosphate + D-Ribose 5-phosphate. Sedoheptulose 7-phosphate + D-Glyceraldehyde 3-phosphate <=> D-Ribose 5-phosphate + D-Xylulose 5-phosphate (R01641, EC 2.2.1.1). Catalysed by transketolase: tkt.
  D-Ribose 5-phosphate <=> 5-Phospho-alpha-D-ribose 1-diphosphate. ATP + D-Ribose 5-phosphate <=> AMP + 5-Phospho-alpha-D-ribose 1-diphosphate (R01049, EC 2.7.6.1). Catalysed by ribose-phosphate pyrophosphokinase: LTS72_02905.
  D-Ribose 5-phosphate <=> D-Ribulose 5-phosphate (R01056, EC 5.3.1.6). Catalysed by ribose 5-phosphate isomerase B: LTS72_05745.
  D-Glyceraldehyde 3-phosphate + Sedoheptulose 7-phosphate <=> D-Erythrose 4-phosphate + D-Fructose 6-phosphate. Sedoheptulose 7-phosphate + D-Glyceraldehyde 3-phosphate <=> D-Erythrose 4-phosphate + D-Fructose 6-phosphate (R08575, EC 2.2.1.2). Catalysed by transaldolase: tal (LTS72_13095).
  D-Fructose 6-phosphate <=> D-Fructose 1,6-bisphosphate. D-Fructose 1,6-bisphosphate + H2O <=> D-Fructose 6-phosphate + Orthophosphate (R00762, EC 3.1.3.11). Catalysed by fructose-1,6-bisphosphatase II: glpX (LTS72_03350); fructose-bisphosphatase: LTS72_18575.
  D-Fructose 6-phosphate <=> D-Fructose 1,6-bisphosphate. Diphosphate + D-Fructose 6-phosphate <=> Orthophosphate + D-Fructose 1,6-bisphosphate (R00764, EC 2.7.1.90). Catalysed by ATP-dependent phosphofructokinase / diphosphate-dependent phosphofructokinase: LTS72_07495, LTS72_16640.
  2-Oxoadipate <=> Glutaryl-CoA. 2-Oxoadipate + CoA + NAD+ <=> Glutaryl-CoA + CO2 + NADH + H+ (R01933, EC 1.2.1.-). Catalysed by dihydrolipoyl dehydrogenase: lpdA.
  Cephalosporin C <=> (7R)-7-(5-Carboxy-5-oxopentanoyl)aminocephalosporinate. Cephalosporin C + H2O + Oxygen <=> (7R)-7-(5-Carboxy-5-oxopentanoyl)aminocephalosporinate + Ammonia + Hydrogen peroxide (R07400, EC 1.4.3.3). Catalysed by D-amino-acid oxidase: LTS72_10195.
  Indole <=> L-Tryptophan. L-Serine + Indole <=> L-Tryptophan + H2O (R00674, EC 4.2.1.20). Catalysed by tryptophan synthase alpha chain: trpA; tryptophan synthase beta chain: trpB.
  L-Arginine <=> L-Citrulline. L-Arginine + H2O <=> L-Citrulline + Ammonia (R00552, EC 3.5.3.6). Catalysed by arginine deiminase: arcA (LTS72_02785).
  Propanoyl-CoA <=> (S)-Methylmalonyl-CoA. ATP + Propanoyl-CoA + HCO3- <=> ADP + Orthophosphate + (S)-Methylmalonyl-CoA (R01859, EC 6.4.1.3). Catalysed by acetyl-CoA/propionyl-CoA/long-chain acyl-CoA carboxylase, biotin carboxylase, biotin carboxyl carrier protein: LTS72_19145; acetyl-CoA/propionyl-CoA carboxylase carboxyl transferase subunit: LTS72_07810; propionyl-CoA/long-chain acyl-CoA carboxylase carboxyl transferase subunit: LTS72_19115; acyl-CoA carboxylase epsilon subunit: LTS72_19120.
  (S)-Malate <=> Oxaloacetate. (S)-Malate + Quinone <=> Oxaloacetate + Hydroquinone (R00361, EC 1.1.5.4). Catalysed by malate dehydrogenase (quinone): mqo (LTS72_15365).
  (S)-Malate <=> Fumarate. (S)-Malate <=> Fumarate + H2O (R01082, EC 4.2.1.2). Catalysed by fumarate hydratase, class II: LTS72_03345.
  D-Glucose 1-phosphate <=> alpha-D-Glucose 6-phosphate (R00959, EC 5.4.2.2). Catalysed by phosphoglucomutase: pgm (LTS72_17500).
  alpha-D-Glucose 6-phosphate <=> beta-D-Glucose 6-phosphate (R02739, EC 5.3.1.9). Catalysed by glucose-6-phosphate isomerase: pgi (LTS72_02390).
  beta-D-Glucose 6-phosphate <=> D-Glucono-1,5-lactone 6-phosphate. beta-D-Glucose 6-phosphate + NADP+ <=> D-Glucono-1,5-lactone 6-phosphate + NADPH + H+ (R02736, EC 1.1.1.363, 1.1.1.49). Catalysed by glucose-6-phosphate 1-dehydrogenase: LTS72_03475, zwf (LTS72_13100), LTS72_23060.
  D-Glucono-1,5-lactone 6-phosphate <=> 6-Phospho-D-gluconate. D-Glucono-1,5-lactone 6-phosphate + H2O <=> 6-Phospho-D-gluconate (R02035, EC 3.1.1.31). Catalysed by 6-phosphogluconolactonase: pgl (LTS72_13110).
  6-Phospho-D-gluconate <=> D-Ribulose 5-phosphate. 6-Phospho-D-gluconate + NADP+ <=> D-Ribulose 5-phosphate + CO2 + NADPH + H+ (R01528, EC 1.1.1.44). Catalysed by 6-phosphogluconate dehydrogenase: gnd (LTS72_03480), gndA (LTS72_10640).
  6-Phospho-D-gluconate <=> D-Ribulose 5-phosphate. 6-Phospho-D-gluconate + NAD+ <=> D-Ribulose 5-phosphate + CO2 + NADH + H+ (R10221, EC 1.1.1.343). Catalysed by 6-phosphogluconate dehydrogenase: gnd, gndA.
  beta-D-Glucose 6-phosphate <=> D-Glucono-1,5-lactone 6-phosphate. beta-D-Glucose 6-phosphate + NAD+ <=> D-Glucono-1,5-lactone 6-phosphate + NADH + H+ (R10907, EC 1.1.1.363). Catalysed by glucose-6-phosphate 1-dehydrogenase: LTS72_03475, zwf, LTS72_23060.
  alpha-D-Glucose 6-phosphate <=> beta-D-Fructose 6-phosphate (R02740, EC 5.3.1.9). Catalysed by glucose-6-phosphate isomerase: pgi.
  alpha-D-Glucose 6-phosphate <=> D-Fructose 6-phosphate (R13199, EC 5.3.1.9). Catalysed by glucose-6-phosphate isomerase: pgi.
  D-Glucose 1-phosphate <=> D-Glucose 6-phosphate (R08639, EC 5.4.2.2). Catalysed by phosphoglucomutase: pgm.
  D-Glucose 6-phosphate <=> D-Glucose. ATP + D-Glucose <=> ADP + D-Glucose 6-phosphate (R00299, EC 2.7.1.2). Catalysed by glucokinase: LTS72_20715.
  D-Glucose 6-phosphate <=> D-Fructose 6-phosphate (R00771, EC 5.3.1.9). Catalysed by glucose-6-phosphate isomerase: pgi.
  D-Glucose 6-phosphate <=> 1D-myo-Inositol 3-phosphate (R07324, EC 5.5.1.4). Catalysed by myo-inositol-1-phosphate synthase: LTS72_24850.
  2-Deoxy-scyllo-inosose <=> 2-Deoxy-scyllo-inosamine. 2-Deoxy-scyllo-inosose + L-Glutamine <=> 2-Deoxy-scyllo-inosamine + 2-Oxoglutaramate (R08890, EC 2.6.1.100). Catalysed by L-glutamine:2-deoxy-scyllo-inosose/3-amino-2,3-dideoxy-scyllo-inosose aminotransferase: LTS72_25990.
  3-Amino-2,3-dideoxy-scyllo-inosose <=> 2-Deoxystreptamine. 3-Amino-2,3-dideoxy-scyllo-inosose + L-Glutamine <=> 2-Deoxystreptamine + 2-Oxoglutaramate (R08891, EC 2.6.1.101). Catalysed by L-glutamine:2-deoxy-scyllo-inosose/3-amino-2,3-dideoxy-scyllo-inosose aminotransferase: LTS72_25990.
  Starch <=> D-Glucose 1-phosphate. Starch + Orthophosphate <=> Amylose + D-Glucose 1-phosphate (R02111, EC 2.4.1.1). Catalysed by 4-alpha-glucanotransferase: malQ (LTS72_10895).
  Starch <=> Maltose + Dextrin. Starch <=> Dextrin + Maltose (R02112, EC 3.2.1.1). Catalysed by maltose alpha-D-glucosyltransferase / alpha-amylase: treS (LTS72_24250).
  Maltodextrin <=> Maltose. Maltodextrin + H2O <=> Maltose (R11262, EC 3.2.1.1). Catalysed by maltose alpha-D-glucosyltransferase / alpha-amylase: treS.
  alpha,alpha-Trehalose <=> D-Glucose. alpha,alpha-Trehalose + H2O <=> 2 D-Glucose (R00010, EC 3.2.1.28). Catalysed by alpha,alpha-trehalase: otsB (LTS72_13080); alpha,alpha-trehalase: LTS72_02475.
  O-Succinyl-L-homoserine <=> Succinate + L-Cystathionine. O-Succinyl-L-homoserine + L-Cysteine <=> L-Cystathionine + Succinate (R03260, EC 2.5.1.48). Catalysed by cystathionine gamma-synthase: LTS72_03240.
  Succinate <=> Succinyl-CoA. ATP + Succinate + CoA <=> ADP + Orthophosphate + Succinyl-CoA (R00405, EC 6.2.1.5). Catalysed by succinyl-CoA synthetase alpha subunit: sucD (LTS72_02435); succinyl-CoA synthetase beta subunit: sucC (LTS72_02430).
  Succinate <=> Fumarate. Quinone + Succinate <=> Hydroquinone + Fumarate (R02164, EC 1.3.5.1). Catalysed by succinate dehydrogenase flavoprotein subunit: sdhA (LTS72_19505), LTS72_23375; succinate dehydrogenase iron-sulfur subunit: LTS72_19510, LTS72_23380; succinate dehydrogenase cytochrome b subunit: sdhC (LTS72_19495); succinate dehydrogenase membrane anchor subunit: LTS72_19500.
  L-Threonine <=> 2-Oxobutanoate. L-Threonine <=> 2-Oxobutanoate + Ammonia (R00996, EC 4.3.1.19). Catalysed by threonine dehydratase: ilvA.
  Penicillin <=> Penicilloic acid. Penicillin + H2O <=> Penicilloic acid (R06363, EC 3.5.2.6). Catalysed by beta-lactamase class A: bla (LTS72_09175).
  Aminofructose 6-phosphate <=> Iminoerythrose 4-phosphate. Aminofructose 6-phosphate + D-Ribose 5-phosphate <=> Iminoerythrose 4-phosphate + Sedoheptulose 7-phosphate (R06590, EC 2.2.1.1). Catalysed by transketolase: tkt.
  AMP <=> ADP. ATP + AMP <=> 2 ADP (R00127, EC 2.7.4.3). Catalysed by adenylate kinase: LTS72_20320.
  IMP <=> 1-(5'-Phosphoribosyl)-5-formamido-4-imidazolecarboxamide. IMP + H2O <=> 1-(5'-Phosphoribosyl)-5-formamido-4-imidazolecarboxamide (R01127, EC 3.5.4.10). Catalysed by phosphoribosylaminoimidazolecarboxamide formyltransferase / IMP cyclohydrolase: purH (LTS72_02460).
  IMP <=> Xanthosine 5'-phosphate. IMP + NAD+ + H2O <=> Xanthosine 5'-phosphate + NADH + H+ (R01130, EC 1.1.1.205). Catalysed by IMP dehydrogenase: LTS72_19920, guaB (LTS72_19925).
  Xanthosine <=> Xanthine. Xanthosine + Orthophosphate <=> Xanthine + alpha-D-Ribose 1-phosphate (R02297, EC 2.4.2.1). Catalysed by purine-nucleoside phosphorylase: LTS72_19345.
  L-Asparagine <=> L-Aspartate. L-Asparagine + H2O <=> L-Aspartate + Ammonia (R00485, EC 3.5.1.1). Catalysed by L-asparaginase: LTS72_12580.
  Sulfate <=> Adenylyl sulfate. ATP + Sulfate <=> Diphosphate + Adenylyl sulfate (R00529, EC 2.7.7.4). Catalysed by bifunctional enzyme CysN/CysC: cysC (LTS72_04695).
  L-Asparagine <=> L-Aspartate. ATP + L-Aspartate + L-Glutamine + H2O <=> AMP + Diphosphate + L-Asparagine + L-Glutamate (R00578, EC 6.3.5.4). Catalysed by asparagine synthase (glutamine-hydrolysing): asnB (LTS72_08390).
  Ethanol <=> Acetaldehyde. Ethanol + NADP+ <=> Acetaldehyde + NADPH + H+ (R00746, EC 1.1.1.2). Catalysed by alcohol dehydrogenase (NADP+): LTS72_16910.
  Ethanol <=> Acetaldehyde. Ethanol + NAD+ <=> Acetaldehyde + NADH + H+ (R00754, EC 1.1.1.1). Catalysed by alcohol dehydrogenase: LTS72_03390; S-(hydroxymethyl)glutathione dehydrogenase / alcohol dehydrogenase: LTS72_00490, LTS72_08120, LTS72_22105; acetaldehyde dehydrogenase / alcohol dehydrogenase: adhE (LTS72_17155); alcohol dehydrogenase, propanol-preferring: LTS72_10545.
  5-Phosphoribosylamine <=> 5-Phospho-alpha-D-ribose 1-diphosphate. 5-Phosphoribosylamine + Diphosphate + L-Glutamate <=> L-Glutamine + 5-Phospho-alpha-D-ribose 1-diphosphate + H2O (R01072, EC 2.4.2.14). Catalysed by amidophosphoribosyltransferase: purF (LTS72_00790).
  L-Leucine <=> 4-Methyl-2-oxopentanoate. L-Leucine + 2-Oxoglutarate <=> 4-Methyl-2-oxopentanoate + L-Glutamate (R01090, EC 2.6.1.42). Catalysed by branched-chain amino acid aminotransferase: LTS72_08340.
  Butanoyl-CoA <=> Crotonoyl-CoA. Butanoyl-CoA + FAD <=> FADH2 + Crotonoyl-CoA (R01175, EC 1.3.8.7). Catalysed by acyl-CoA dehydrogenase: LTS72_01575, LTS72_02530, LTS72_06900, LTS72_11070, LTS72_17930, LTS72_17995, LTS72_22080, LTS72_23530, LTS72_24025, LTS72_24220, LTS72_24740, LTS72_24970, LTS72_26260.
  alpha-D-Glucose <=> beta-D-Glucose (R01602, EC 5.1.3.3). Catalysed by aldose 1-epimerase: LTS72_22730.
  beta-D-Glucose <=> beta-D-Glucose 6-phosphate. ATP + beta-D-Glucose <=> ADP + beta-D-Glucose 6-phosphate (R01600, EC 2.7.1.2). Catalysed by glucokinase: LTS72_20715.
  alpha-D-Glucose <=> alpha-D-Glucose 6-phosphate. ATP + alpha-D-Glucose <=> ADP + alpha-D-Glucose 6-phosphate (R01786, EC 2.7.1.2). Catalysed by glucokinase: LTS72_20715.
  (S)-3-Hydroxybutanoyl-CoA <=> Acetoacetyl-CoA. (S)-3-Hydroxybutanoyl-CoA + NAD+ <=> Acetoacetyl-CoA + NADH + H+ (R01975, EC 1.1.1.35). Catalysed by 3-hydroxyacyl-CoA dehydrogenase / enoyl-CoA hydratase / 3-hydroxybutyryl-CoA epimerase: LTS72_01920.
  N-Acetylornithine <=> N-Acetyl-L-glutamate 5-semialdehyde. N-Acetylornithine + 2-Oxoglutarate <=> N-Acetyl-L-glutamate 5-semialdehyde + L-Glutamate (R02283, EC 2.6.1.11). Catalysed by acetylornithine/N-succinyldiaminopimelate aminotransferase: LTS72_11905.
  Prunasin <=> Mandelonitrile. Prunasin + H2O <=> Mandelonitrile + D-Glucose (R02558, EC 3.2.1.21). Catalysed by beta-glucosidase: LTS72_23795.
  Long-chain alcohol <=> Wax ester. Long-chain acyl-CoA + Long-chain alcohol <=> CoA + Wax ester (R13459, EC 2.3.1.75). Catalysed by wax synthase / diacylglycerol O-acyltransferase: LTS72_00370, LTS72_05655, LTS72_07510, LTS72_10975, LTS72_13270, LTS72_15760, LTS72_26470.
  Prunasin <=> Amygdalin. Prunasin + D-Glucose <=> Amygdalin + H2O (R02985, EC 3.2.1.21). Catalysed by beta-glucosidase: LTS72_23795.
  (S)-3-Hydroxybutanoyl-CoA <=> Crotonoyl-CoA. (S)-3-Hydroxybutanoyl-CoA <=> Crotonoyl-CoA + H2O (R03026, EC 4.2.1.17). Catalysed by enoyl-CoA hydratase: LTS72_03200, LTS72_12965, LTS72_16845; 3-hydroxyacyl-CoA dehydrogenase / enoyl-CoA hydratase / 3-hydroxybutyryl-CoA epimerase: LTS72_01920.
  (S)-2-Methylbutanoyl-CoA <=> 2-Methylbut-2-enoyl-CoA. (S)-2-Methylbutanoyl-CoA + Acceptor <=> 2-Methylbut-2-enoyl-CoA + Reduced acceptor (R03172, EC 1.3.8.5, 1.3.8.7). Catalysed by acyl-CoA dehydrogenase: LTS72_01575, LTS72_02530, LTS72_06900, LTS72_11070, LTS72_17930, LTS72_17995, LTS72_22080, LTS72_23530, LTS72_24025, LTS72_24220, LTS72_24740, LTS72_24970, LTS72_26260; short-chain 2-methylacyl-CoA dehydrogenase: LTS72_05610.
  Links (S)-2-Methylbutanoyl-CoA and CoA. (S)-2-Methylbutanoyl-CoA + Enzyme N6-(dihydrolipoyl)lysine <=> CoA + [Dihydrolipoyllysine-residue (2-methylpropanoyl)transferase] S-(2-methylbutanoyl)dihydrolipoyllysine (R03174, EC 2.3.1.168). Catalysed by 2-oxoisovalerate dehydrogenase E2 component (dihydrolipoyl transacylase): LTS72_05635.
  5-Phosphoribosylamine <=> 5'-Phosphoribosylglycinamide. ATP + 5-Phosphoribosylamine + Glycine <=> ADP + Orthophosphate + 5'-Phosphoribosylglycinamide (R04144, EC 6.3.4.13). Catalysed by phosphoribosylamine---glycine ligase: purD (LTS72_00550).
  5'-Phosphoribosylglycinamide <=> 5'-Phosphoribosyl-N-formylglycinamide. 10-Formyltetrahydrofolate + 5'-Phosphoribosylglycinamide <=> Tetrahydrofolate + 5'-Phosphoribosyl-N-formylglycinamide (R04325, EC 2.1.2.2). Catalysed by phosphoribosylglycinamide formyltransferase 1: purN (LTS72_02455).
  5'-Phosphoribosyl-N-formylglycinamide <=> 2-(Formamido)-N1-(5'-phosphoribosyl)acetamidine. ATP + 5'-Phosphoribosyl-N-formylglycinamide + L-Glutamine + H2O <=> ADP + Orthophosphate + 2-(Formamido)-N1-(5'-phosphoribosyl)acetamidine + L-Glutamate (R04463, EC 6.3.5.3). Catalysed by phosphoribosylformylglycinamidine synthase subunit PurS: purS (LTS72_00675); phosphoribosylformylglycinamidine synthase subunit PurQ / glutaminase: purQ; phosphoribosylformylglycinamidine synthase subunit PurL: purL (LTS72_00755).
  2-(Formamido)-N1-(5'-phosphoribosyl)acetamidine <=> Aminoimidazole ribotide. ATP + 2-(Formamido)-N1-(5'-phosphoribosyl)acetamidine <=> ADP + Orthophosphate + Aminoimidazole ribotide (R04208, EC 6.3.3.1). Catalysed by phosphoribosylformylglycinamidine cyclo-ligase: purM (LTS72_00795).
  5-Carboxyamino-1-(5-phospho-D-ribosyl)imidazole <=> 1-(5-Phospho-D-ribosyl)-5-amino-4-imidazolecarboxylate (R07405, EC 5.4.99.18). Catalysed by 5-(carboxyamino)imidazole ribonucleotide mutase: purE (LTS72_19090).
  1-(5'-Phosphoribosyl)-5-amino-4-(N-succinocarboxamide)-imidazole <=> 1-(5'-Phosphoribosyl)-5-amino-4-imidazolecarboxamide. 1-(5'-Phosphoribosyl)-5-amino-4-(N-succinocarboxamide)-imidazole <=> Fumarate + 1-(5'-Phosphoribosyl)-5-amino-4-imidazolecarboxamide (R04559, EC 4.3.2.2). Catalysed by adenylosuccinate lyase: purB (LTS72_00590).
  1-(5'-Phosphoribosyl)-5-amino-4-imidazolecarboxamide <=> 1-(5'-Phosphoribosyl)-5-formamido-4-imidazolecarboxamide. 10-Formyltetrahydrofolate + 1-(5'-Phosphoribosyl)-5-amino-4-imidazolecarboxamide <=> Tetrahydrofolate + 1-(5'-Phosphoribosyl)-5-formamido-4-imidazolecarboxamide (R04560, EC 2.1.2.3). Catalysed by phosphoribosylaminoimidazolecarboxamide formyltransferase / IMP cyclohydrolase: purH.
  5'-Phosphoribosylglycinamide <=> 5'-Phosphoribosyl-N-formylglycinamide. Formate + ATP + 5'-Phosphoribosylglycinamide <=> ADP + Orthophosphate + 5'-Phosphoribosyl-N-formylglycinamide (R06974, EC 6.3.1.21). Catalysed by phosphoribosylglycinamide formyltransferase 2: purT (LTS72_22530).
  (2S,3S)-3-Hydroxy-2-methylbutanoyl-CoA <=> 2-Methylacetoacetyl-CoA. (2S,3S)-3-Hydroxy-2-methylbutanoyl-CoA + NAD+ <=> 2-Methylacetoacetyl-CoA + NADH + H+ (R04203, EC 1.1.1.35). Catalysed by 3-hydroxyacyl-CoA dehydrogenase / enoyl-CoA hydratase / 3-hydroxybutyryl-CoA epimerase: LTS72_01920.
  (2S,3S)-3-Hydroxy-2-methylbutanoyl-CoA <=> 2-Methylbut-2-enoyl-CoA. (2S,3S)-3-Hydroxy-2-methylbutanoyl-CoA <=> 2-Methylbut-2-enoyl-CoA + H2O (R04204, EC 4.2.1.17). Catalysed by enoyl-CoA hydratase: LTS72_03200, LTS72_12965, LTS72_16845; 3-hydroxyacyl-CoA dehydrogenase / enoyl-CoA hydratase / 3-hydroxybutyryl-CoA epimerase: LTS72_01920.
  1,7-Dimethylxanthine <=> 5-Acetylamino-6-formylamino-3-methyluracil (R07940, EC 2.3.1.5). Catalysed by arylamine N-acetyltransferase: LTS72_27935.
  Very-long-chain acyl-CoA <=> Very-long-chain alpha-carboxyacyl-CoA. ATP + Very-long-chain acyl-CoA + HCO3- <=> ADP + Orthophosphate + Very-long-chain alpha-carboxyacyl-CoA (R13256, EC 6.4.1.-). Catalysed by acetyl-CoA/propionyl-CoA/long-chain acyl-CoA carboxylase, biotin carboxylase, biotin carboxyl carrier protein: LTS72_19145; propionyl-CoA/long-chain acyl-CoA carboxylase carboxyl transferase subunit: LTS72_19115; acyl-CoA carboxylase epsilon subunit: LTS72_19120.
  Links Long-chain (3R)-3-hydroxyacyl-[acyl-carrier protein] and Long-chain trans-2-enoyl-[acyl-carrier protein]. Long-chain (3R)-3-hydroxyacyl-[acyl-carrier protein] <=> Long-chain trans-2-enoyl-[acyl-carrier protein] + H2O (R13260, EC 4.2.1.-). Catalysed by meromycolic acid (3R)-3-hydroxyacyl-[acyl-carrier protein] dehydratase HadA: hadA; meromycolic acid (3R)-3-hydroxyacyl-[acyl-carrier protein] dehydratase HadB: hadB.
  Links Very-long-chain (3R)-3-hydroxyacyl-[acyl-carrier protein] and Very-long-chain trans-2-enoyl-[acyl-carrier protein]. Very-long-chain (3R)-3-hydroxyacyl-[acyl-carrier protein] <=> Very-long-chain trans-2-enoyl-[acyl-carrier protein] + H2O (R13264, EC 4.2.1.-). Catalysed by meromycolic acid (3R)-3-hydroxyacyl-[acyl-carrier protein] dehydratase HadA: hadA; meromycolic acid (3R)-3-hydroxyacyl-[acyl-carrier protein] dehydratase HadB: hadB.
  Links Very-long-chain acyl-[acyl-carrier protein] and Very-long-chain trans-2-enoyl-[acyl-carrier protein]. Very-long-chain acyl-[acyl-carrier protein] + NAD+ <=> Very-long-chain trans-2-enoyl-[acyl-carrier protein] + NADH + H+ (R13265, EC 1.3.1.118). Catalysed by meromycolic acid enoyl-[acyl-carrier protein] reductase: fabI.
  Meromycolic acid <=> Meromycoloyl-[acp Pks13]. ATP + Meromycolic acid + Acyl-carrier protein <=> AMP + Diphosphate + Meromycoloyl-[acp Pks13] (R13274, EC 6.2.1.-). Catalysed by fatty acyl-AMP ligase FadD32: fadD32 (LTS72_25815).
  Trehalose monomycolate <=> Trehalose dimycolate + alpha,alpha-Trehalose. 2 Trehalose monomycolate <=> alpha,alpha-Trehalose + Trehalose dimycolate (R13277, EC 2.3.1.122). Catalysed by diacylglycerol O-acyltransferase / trehalose O-mycolyltransferase / mycolyltransferase Ag85: LTS72_10335.
  UDP-glucose <=> Amylose. UDP-glucose + Amylose <=> UDP + Amylose (R00292, EC 2.4.1.11). Catalysed by glycogen synthase: LTS72_16750.
  alpha,alpha'-Trehalose 6-phosphate <=> alpha,alpha-Trehalose. alpha,alpha'-Trehalose 6-phosphate + H2O <=> alpha,alpha-Trehalose + Orthophosphate (R02778, EC 3.1.3.12). Catalysed by trehalose 6-phosphate phosphatase: otsB (LTS72_19760).
  (S)-3-Methyl-2-oxopentanoic acid + Enzyme N6-(lipoyl)lysine <=> [Dihydrolipoyllysine-residue (2-methylpropanoyl)transferase] S-(2-methylbutanoyl)dihydrolipoyllysine + CO2 (R04225, EC 1.2.4.4). Catalysed by 2-oxoisovalerate dehydrogenase E1 component subunit alpha: pdhA (LTS72_05625); 2-oxoisovalerate dehydrogenase E1 component subunit beta: bkdB (LTS72_05630).
  Prephytoene diphosphate <=> all-trans-Phytoene + Diphosphate (R07270, EC 2.5.1.32). Catalysed by 15-cis-phytoene synthase: LTS72_01165.
  Enzyme N6-(dihydrolipoyl)lysine + NAD+ <=> Enzyme N6-(lipoyl)lysine + NADH + H+ (R07618, EC 1.8.1.4). Catalysed by dihydrolipoyl dehydrogenase: lpdA.
  Long-chain acyl-[acyl-carrier protein] + NAD+ <=> Long-chain trans-2-enoyl-[acyl-carrier protein] + NADH + H+ (R13261, EC 1.3.1.118). Catalysed by meromycolic acid enoyl-[acyl-carrier protein] reductase: fabI.

[Other genes on the map]
  LTS72_03540: pyruvate, orthophosphate dikinase [K01006; EC 2.7.9.1]
